Organism: Rattus norvegicus
Category: Metabolic

Description
A triglyceride (TG, triacylglycerol, TAG, or triacylglyceride) is an ester derived from glycerol and three fatty acids. Triglycerides are the main constituents of body fat in humans and other animals, as well as vegetable fat. They are also present in the blood to enable the bidirectional transference of adipose fat and blood glucose from the liver, and are a major component of human skin oils (Wikipedia). De novo biosynthesis of triglycerides is also known as the phosphatidic acid pathway, and it is mainly associated with the liver and adipose tissue. All membrane-localized enzymes are coloured dark green in the image. First, dihydroxyacetone phosphate (or glycerone phosphate) from glycolysis is used by the cytosolic enzyme glycerol-3-phosphate dehydrogenase [NAD(+)] to synthesize sn-glycerol 3-phosphate. Second, the mitochondrial outer membrane enzyme glycerol-3-phosphate acyltransferase esterifies an acyl-group to the sn-1 position of sn-glycerol 3-phosphate to form 1-acyl-sn-glycerol 3-phosphate (lysophosphatidic acid or LPA). The next three steps are localized to the endoplasmic reticulum membrane. The enzyme 1-acyl-sn-glycerol-3-phosphate acyltransferase converts LPA into phosphatidic acid (1,2-diacyl-sn-glycerol 3-phosphate) by esterifying an acyl-group to the sn-2 position of the glycerol backbone. Next, magnesium-dependent phosphatidate phosphatase catalyzes the conversion of phosphatidic acid into diacylglycerol. Last, the enzyme diacylglycerol O-acyltransferase synthesizes triacylglycerol from diacylglycerol and a fatty acyl-CoA.

Steps
1. NADH + Dihydroxyacetone phosphate + Hydrogen Ion => NAD + Glycerol 3-phosphate; catalyst: Glycerol-3-phosphate dehydrogenase [NAD(+)], cytoplasmic (Gpd1l)
2. Nonadecanoyl-CoA + Glycerol 3-phosphate => Coenzyme A + LPA(19:0/0:0); catalyst: Glycerol-3-phosphate acyltransferase 2, mitochondrial (Gpat2)
3. Transport: LPA(19:0/0:0) [Mitochondrial Outer Membrane] => LPA(19:0/0:0) [Endoplasmic Reticulum Membrane]
4. Docosanoyl-CoA + LPA(19:0/0:0) => Coenzyme A + PA(19:0/22:0); catalyst: 1-acylglycerol-3-phosphate O-acyltransferase 1
5. PA(19:0/22:0) + Water => Phosphate + DG(19:0/22:0/0:0); catalyst: Lipin 2
6. Pentadecanoyl-CoA + DG(19:0/22:0/0:0) => Coenzyme A + TG(19:0/22:0/15:0); catalyst: Diacylglycerol O-acyltransferase (Dgat1)

Linked pathways
Glycolysis via Dihydroxyacetone phosphate

Proteins
Glycerol-3-phosphate dehydrogenase [NAD(+)] (Gpd1l, D3ZAP9); Glycerol-3-phosphate acyltransferase 2, mitochondrial (Gpat2, D3ZI76); 1-acylglycerol-3-phosphate O-acyltransferase 1; Lipin 2; Diacylglycerol O-acyltransferase 1 (Dgat1, Q9ERM3)

Metabolites
Coenzyme A; DG(19:0/22:0/0:0); Dihydroxyacetone phosphate; Docosanoyl-CoA; Glycerol 3-phosphate; Hydrogen Ion; LPA(19:0/0:0); NAD; NADH; Nonadecanoyl-CoA; PA(19:0/22:0); Pentadecanoyl-CoA; Phosphate; TG(19:0/22:0/15:0); Water

Pathway: De Novo Triacylglycerol Biosynthesis TG(19:0/22:0/15:0) (SMP0104555, PW105596)